One subsystem of AGORA2 Salmonella enterica subsp enterica serovar Enteritidis str CDC 2010K 1558, a genome-scale metabolic model of Salmonella enterica subsp enterica serovar Enteritidis str CDC 2010K 1558, version 2.01: 13 reactions and 12 genes.

reaction | equation | compartment | EC | gene rule | PMID
adenylsuccinate lyase | N6-(1,2-Dicarboxyethyl)-AMP ⇌ AMP + Fumarate | cytosol | 4.3.2.2 | SEEE1558_RS37450 | -
adenylosuccinate lyase | (S)-2-[5-Amino-1-(5-phospho-D-ribosyl)imidazole-4-carboxamido]succinate ⇌ 5-Amino-1-(5-Phospho-D-ribosyl)imidazole-4-carboxamide + Fumarate | cytosol | 4.3.2.2 | SEEE1558_RS37450 | -
Phosphoribosylaminoimidazolecarboxamide Formyltransferase | 10-Formyltetrahydrofolate + 5-Amino-1-(5-Phospho-D-ribosyl)imidazole-4-carboxamide ⇌ 5-Formamido-1-(5-phospho-D-ribosyl)imidazole-4-carboxamide + 5,6,7,8-Tetrahydrofolate | cytosol | 2.1.2.3 | 885380.3.3393_12.peg | -
IMP Cyclohydrolase | Water + IMP ⇌ 5-Formamido-1-(5-phospho-D-ribosyl)imidazole-4-carboxamide | cytosol | 2.1.2.3, 3.5.4.10 | 885380.3.3393_12.peg | -
Glutamine Phosphoribosyldiphosphate Amidotransferase | L-glutamine + Water + 5-Phospho-alpha-D-ribose 1-diphosphate → L-glutamate + Diphosphate + 5-Phospho-beta-D-ribosylamine | cytosol | 2.4.2.14 | 885380.3.3205.peg | -
phosphoribosylglycinamide synthetase | ATP + Glycine + 5-Phospho-beta-D-ribosylamine → ADP + N1-(5-Phospho-D-ribosyl)glycinamide + proton + hydrogenphosphate | cytosol | 6.3.4.13 | 885380.3.3392.peg | -
phosphoribosylglycinamide formyltransferase, irreversible | 10-Formyltetrahydrofolate + N1-(5-Phospho-D-ribosyl)glycinamide → N2-Formyl-N1-(5-phospho-D-ribosyl)glycinamide + proton + 5,6,7,8-Tetrahydrofolate | cytosol | 2.1.2.2 | 885380.3.2135_4.peg or 885380.3.3351_3.peg | -
Phosphoribosylformylglycinamidine Synthase | ATP + N2-Formyl-N1-(5-phospho-D-ribosyl)glycinamide + L-glutamine + Water → ADP + 2-(Formamido)-N1-(5-phospho-D-ribosyl)acetamidine + L-glutamate + proton + hydrogenphosphate | cytosol | 6.3.5.3 | 885380.3.1600_5_6.peg or 885380.3.1600_5_6.peg | -
phosphoribosylaminoimidazole synthase | ATP + 2-(Formamido)-N1-(5-phospho-D-ribosyl)acetamidine → ADP + 5-amino-1-(5-phospho-D-ribosyl)imidazole + 2 proton + hydrogenphosphate | cytosol | 6.3.3.1 | 885380.3.3350_8.peg | -
Phosphoribosylaminoimidazole carboxylase | 5-amino-1-(5-phospho-D-ribosyl)imidazole + ATP + Bicarbonate → 5-amino-1-(5-phospho-D-ribosyl)imidazole-4-carboxylate + ADP + proton + hydrogenphosphate | cytosol | 4.1.1.21 | 885380.3.1402_15.peg | -
phosphoribosylaminoimidazolesuccinocarboxamide synthase | 5-amino-1-(5-phospho-D-ribosyl)imidazole-4-carboxylate + L-aspartate + ATP → (S)-2-[5-Amino-1-(5-phospho-D-ribosyl)imidazole-4-carboxamido]succinate + ADP + proton + hydrogenphosphate | cytosol | 6.3.2.6 | 885380.3.3335_10.peg | -
GAR transformylase-T | ATP + Formate + N1-(5-Phospho-D-ribosyl)glycinamide → ADP + N2-Formyl-N1-(5-phospho-D-ribosyl)glycinamide + proton + hydrogenphosphate | cytosol | 2.1.2.- | SEEE1558_RS34035 | -
Insosine Kinase | ATP + Inosine → ADP + proton + IMP | cytosol | 2.7.1.73 | SEEE1558_RS30385 | -

Subsystem: Purine synthesis